Biosynthesis of secondary metabolites - Salmonella enterica subsp. enterica serovar Paratyphi B (part 1 of 3)
KEGG pathway spq01110
Organism: Salmonella enterica subsp. enterica serovar Paratyphi B (Prokaryotes > Bacteria > Enterobacteria > Salmonella)
The steps and any description are KEGG's general ones. This genome's genes are matched to them by orthology.
Class: Pathway map

Heme biosynthesis, plants and bacteria, glutamate => heme (module M00121, complete in this genome)
1. L-Glutamate <=> L-Glutamyl-tRNA(Glu). tRNA(Glu) + L-Glutamate + ATP <=> L-Glutamyl-tRNA(Glu) + Diphosphate + AMP (R05578, EC 6.1.1.17). Catalysed by glutamyl-tRNA synthetase: SPAB_00543.
2. L-Glutamyl-tRNA(Glu) <=> (S)-4-Amino-5-oxopentanoate. L-Glutamyl-tRNA(Glu) + NADPH + H+ <=> (S)-4-Amino-5-oxopentanoate + tRNA(Glu) + NADP+ (R04109, EC 1.2.1.70). Catalysed by glutamyl-tRNA reductase: SPAB_01452.
3. (S)-4-Amino-5-oxopentanoate <=> 5-Aminolevulinate. 5-Aminolevulinate <=> (S)-4-Amino-5-oxopentanoate (R02272, EC 5.4.3.8). Catalysed by glutamate-1-semialdehyde 2,1-aminomutase: SPAB_00259.
4. 5-Aminolevulinate <=> Porphobilinogen. 2 5-Aminolevulinate <=> Porphobilinogen + 2 H2O (R00036, EC 4.2.1.24). Catalysed by porphobilinogen synthase: SPAB_03224.
5. Porphobilinogen <=> Hydroxymethylbilane. 4 Porphobilinogen + H2O <=> Hydroxymethylbilane + 4 Ammonia (R00084, EC 2.5.1.61). Catalysed by hydroxymethylbilane synthase: SPAB_04886.
6. Hydroxymethylbilane <=> Uroporphyrinogen III. Hydroxymethylbilane <=> Uroporphyrinogen III + H2O (R03165, EC 4.2.1.75). Catalysed by uroporphyrinogen-III synthase: SPAB_04885.
7. Uroporphyrinogen III <=> Coproporphyrinogen III. Uroporphyrinogen III <=> Coproporphyrinogen III + 4 CO2 (R03197, EC 4.1.1.37). Catalysed by uroporphyrinogen decarboxylase: SPAB_05157.
8. Coproporphyrinogen III <=> Protoporphyrinogen IX. Coproporphyrinogen III + Oxygen <=> Protoporphyrinogen IX + 2 CO2 + 2 H2O (R03220, EC 1.3.3.3). Catalysed by coproporphyrinogen III oxidase: SPAB_00503. Alternatively: Coproporphyrinogen III + 2 S-Adenosyl-L-methionine <=> Protoporphyrinogen IX + 2 CO2 + 2 L-Methionine + 2 5'-Deoxyadenosine (R06895, EC 1.3.98.3). Catalysed by oxygen-independent coproporphyrinogen III oxidase: SPAB_04966.
9. Protoporphyrinogen IX <=> Protoporphyrin. Protoporphyrinogen IX + 3 Quinone <=> Protoporphyrin + 3 Hydroquinone (R09489, EC 1.3.5.3). Catalysed by menaquinone-dependent protoporphyrinogen oxidase: SPAB_04943.
10. Protoporphyrin <=> Heme. Protoporphyrin + Fe2+ <=> Heme + 2 H+ (R00310, EC 4.98.1.1). Catalysed by protoporphyrin/coproporphyrin ferrochelatase: SPAB_03079.

Valine/isoleucine biosynthesis, pyruvate => valine / 2-oxobutanoate => isoleucine (module M00019, complete in this genome)
1. Pyruvate <=> (S)-2-Acetolactate. (S)-2-Acetolactate + CO2 <=> 2 Pyruvate (R00226, EC 2.2.1.6). Catalysed by acetolactate synthase I/II/III large subunit: SPAB_00147, SPAB_04719, SPAB_04846; acetolactate synthase I/III small subunit: SPAB_00148, SPAB_04717; acetolactate synthase II small subunit: SPAB_04847.
2. (S)-2-Acetolactate <=> 3-Hydroxy-3-methyl-2-oxobutanoic acid (R05071, EC 1.1.1.86). Catalysed by ketol-acid reductoisomerase: SPAB_04854.
3. 3-Hydroxy-3-methyl-2-oxobutanoic acid <=> (R)-2,3-Dihydroxy-3-methylbutanoate. (R)-2,3-Dihydroxy-3-methylbutanoate + NADP+ <=> 3-Hydroxy-3-methyl-2-oxobutanoic acid + NADPH + H+ (R04440, EC 1.1.1.86). Catalysed by ketol-acid reductoisomerase: SPAB_04854.
  Alternative to steps 2-3: (S)-2-Acetolactate => (R)-2,3-Dihydroxy-3-methylbutanoate. (R)-2,3-Dihydroxy-3-methylbutanoate + NADP+ <=> (S)-2-Acetolactate + NADPH + H+ (R04439, EC 1.1.1.86). Catalysed by ketol-acid reductoisomerase: SPAB_04854.
4. (R)-2,3-Dihydroxy-3-methylbutanoate <=> 3-Methyl-2-oxobutanoic acid. (R)-2,3-Dihydroxy-3-methylbutanoate <=> 3-Methyl-2-oxobutanoic acid + H2O (R04441, EC 4.2.1.9). Catalysed by dihydroxy-acid dehydratase: SPAB_04386, SPAB_04849.
5. 3-Methyl-2-oxobutanoic acid <=> L-Valine. L-Valine + 2-Oxoglutarate <=> 3-Methyl-2-oxobutanoic acid + L-Glutamate (R01214, EC 2.6.1.42). Catalysed by branched-chain amino acid aminotransferase: SPAB_04848.
6. New starting compound: 2-Oxobutanoate <=> (S)-2-Aceto-2-hydroxybutanoate. Pyruvate + 2-Oxobutanoate <=> (S)-2-Aceto-2-hydroxybutanoate + CO2 (R08648, EC 2.2.1.6). Catalysed by acetolactate synthase I/II/III large subunit: SPAB_00147, SPAB_04719, SPAB_04846; acetolactate synthase I/III small subunit: SPAB_00148, SPAB_04717; acetolactate synthase II small subunit: SPAB_04847.
7. (S)-2-Aceto-2-hydroxybutanoate <=> (R)-3-Hydroxy-3-methyl-2-oxopentanoate (R05069, EC 1.1.1.86). Catalysed by ketol-acid reductoisomerase: SPAB_04854.
8. (R)-3-Hydroxy-3-methyl-2-oxopentanoate <=> (R)-2,3-Dihydroxy-3-methylpentanoate. (R)-2,3-Dihydroxy-3-methylpentanoate + NADP+ <=> (R)-3-Hydroxy-3-methyl-2-oxopentanoate + NADPH + H+ (R05068, EC 1.1.1.86). Catalysed by ketol-acid reductoisomerase: SPAB_04854.
9. (R)-2,3-Dihydroxy-3-methylpentanoate <=> (S)-3-Methyl-2-oxopentanoic acid. (R)-2,3-Dihydroxy-3-methylpentanoate <=> (S)-3-Methyl-2-oxopentanoic acid + H2O (R05070, EC 4.2.1.9). Catalysed by dihydroxy-acid dehydratase: SPAB_04386, SPAB_04849.
10. (S)-3-Methyl-2-oxopentanoic acid <=> L-Isoleucine. L-Isoleucine + 2-Oxoglutarate <=> (S)-3-Methyl-2-oxopentanoic acid + L-Glutamate (R02199, EC 2.6.1.42). Catalysed by branched-chain amino acid aminotransferase: SPAB_04848.

Histidine biosynthesis, PRPP => histidine (module M00026, complete in this genome)
1. 5-Phospho-alpha-D-ribose 1-diphosphate <=> 1-(5-Phospho-D-ribosyl)-ATP. 1-(5-Phospho-D-ribosyl)-ATP + Diphosphate <=> ATP + 5-Phospho-alpha-D-ribose 1-diphosphate (R01071, EC 2.4.2.17). Catalysed by ATP phosphoribosyltransferase: SPAB_00962.
2. 1-(5-Phospho-D-ribosyl)-ATP <=> Phosphoribosyl-AMP. 1-(5-Phospho-D-ribosyl)-ATP + H2O <=> Phosphoribosyl-AMP + Diphosphate (R04035, EC 3.6.1.31). Catalysed by phosphoribosyl-AMP cyclohydrolase / phosphoribosyl-ATP pyrophosphohydrolase: SPAB_00955.
3. Phosphoribosyl-AMP <=> 5-(5-Phospho-D-ribosylaminoformimino)-1-(5-phosphoribosyl)-imidazole-4-carboxamide. Phosphoribosyl-AMP + H2O <=> 5-(5-Phospho-D-ribosylaminoformimino)-1-(5-phosphoribosyl)-imidazole-4-carboxamide (R04037, EC 3.5.4.19). Catalysed by phosphoribosyl-AMP cyclohydrolase / phosphoribosyl-ATP pyrophosphohydrolase: SPAB_00955.
4. 5-(5-Phospho-D-ribosylaminoformimino)-1-(5-phosphoribosyl)-imidazole-4-carboxamide <=> N-(5'-Phospho-D-1'-ribulosylformimino)-5-amino-1-(5''-phospho-D-ribosyl)-4-imidazolecarboxamide (R04640, EC 5.3.1.16). Catalysed by phosphoribosylformimino-5-aminoimidazole carboxamide ribotide isomerase: SPAB_00957.
5. N-(5'-Phospho-D-1'-ribulosylformimino)-5-amino-1-(5''-phospho-D-ribosyl)-4-imidazolecarboxamide <=> D-erythro-1-(Imidazol-4-yl)glycerol 3-phosphate. N-(5'-Phospho-D-1'-ribulosylformimino)-5-amino-1-(5''-phospho-D-ribosyl)-4-imidazolecarboxamide + L-Glutamine <=> D-erythro-1-(Imidazol-4-yl)glycerol 3-phosphate + 1-(5'-Phosphoribosyl)-5-amino-4-imidazolecarboxamide + L-Glutamate (R04558, EC 4.3.2.10). Catalysed by imidazole glycerol-phosphate synthase subunit HisF: SPAB_00956; imidazole glycerol-phosphate synthase subunit HisH: SPAB_00958.
6. D-erythro-1-(Imidazol-4-yl)glycerol 3-phosphate <=> 3-(Imidazol-4-yl)-2-oxopropyl phosphate. D-erythro-1-(Imidazol-4-yl)glycerol 3-phosphate <=> 3-(Imidazol-4-yl)-2-oxopropyl phosphate + H2O (R03457, EC 4.2.1.19). Catalysed by imidazoleglycerol-phosphate dehydratase / histidinol-phosphatase: SPAB_00959.
7. 3-(Imidazol-4-yl)-2-oxopropyl phosphate <=> L-Histidinol phosphate. L-Histidinol phosphate + 2-Oxoglutarate <=> 3-(Imidazol-4-yl)-2-oxopropyl phosphate + L-Glutamate (R03243, EC 2.6.1.9). Catalysed by histidinol-phosphate aminotransferase: SPAB_00960.
8. L-Histidinol phosphate <=> L-Histidinol. L-Histidinol phosphate + H2O <=> L-Histidinol + Orthophosphate (R03013, EC 3.1.3.15). Catalysed by imidazoleglycerol-phosphate dehydratase / histidinol-phosphatase: SPAB_00959.
9. L-Histidinol <=> L-Histidinal. L-Histidinol + NAD+ <=> L-Histidinal + NADH + H+ (R03012, EC 1.1.1.23). Catalysed by histidinol dehydrogenase: SPAB_00961.
10. L-Histidinal <=> L-Histidine. L-Histidinal + H2O + NAD+ <=> L-Histidine + NADH + H+ (R01163, EC 1.1.1.23). Catalysed by histidinol dehydrogenase: SPAB_00961.

Riboflavin biosynthesis, plants and bacteria, GTP => riboflavin/FMN/FAD (module M00125, complete in this genome)
1. GTP <=> 2,5-Diamino-6-(5-phospho-D-ribosylamino)pyrimidin-4(3H)-one. GTP + 4 H2O <=> Formate + 2,5-Diamino-6-(5-phospho-D-ribosylamino)pyrimidin-4(3H)-one + 2 Orthophosphate (R00425, EC 3.5.4.25). Catalysed by GTP cyclohydrolase II: SPAB_01540.
2. 2,5-Diamino-6-(5-phospho-D-ribosylamino)pyrimidin-4(3H)-one <=> 5-Amino-6-(5'-phosphoribosylamino)uracil. 2,5-Diamino-6-(5-phospho-D-ribosylamino)pyrimidin-4(3H)-one + H2O <=> 5-Amino-6-(5'-phosphoribosylamino)uracil + Ammonia (R03459, EC 3.5.4.26). Catalysed by diaminohydroxyphosphoribosylaminopyrimidine deaminase / 5-amino-6-(5-phosphoribosylamino)uracil reductase: SPAB_03167.
3. 5-Amino-6-(5'-phosphoribosylamino)uracil <=> 5-Amino-6-(5'-phospho-D-ribitylamino)uracil. 5-Amino-6-(5'-phospho-D-ribitylamino)uracil + NADP+ <=> 5-Amino-6-(5'-phosphoribosylamino)uracil + NADPH + H+ (R03458, EC 1.1.1.193). Catalysed by diaminohydroxyphosphoribosylaminopyrimidine deaminase / 5-amino-6-(5-phosphoribosylamino)uracil reductase: SPAB_03167.
4. 5-Amino-6-(5'-phospho-D-ribitylamino)uracil <=> 5-Amino-6-(1-D-ribitylamino)uracil. 5-Amino-6-(5'-phospho-D-ribitylamino)uracil + H2O <=> 5-Amino-6-(1-D-ribitylamino)uracil + Orthophosphate (R07280, EC 3.1.3.104). Catalysed by FMN hydrolase / 5-amino-6-(5-phospho-D-ribitylamino)uracil phosphatase: SPAB_02624; FMN hydrolase / 5-amino-6-(5-phospho-D-ribitylamino)uracil phosphatase: SPAB_04902.
5. New starting compound: D-Ribulose 5-phosphate <=> L-3,4-Dihydroxybutan-2-one 4-phosphate. D-Ribulose 5-phosphate <=> L-3,4-Dihydroxybutan-2-one 4-phosphate + Formate (R07281, EC 4.1.99.12). Catalysed by 3,4-dihydroxy 2-butanone 4-phosphate synthase: SPAB_03988.
6. 5-Amino-6-(1-D-ribitylamino)uracil + L-3,4-Dihydroxybutan-2-one 4-phosphate <=> 6,7-Dimethyl-8-(D-ribityl)lumazine. 5-Amino-6-(1-D-ribitylamino)uracil + L-3,4-Dihydroxybutan-2-one 4-phosphate <=> 6,7-Dimethyl-8-(D-ribityl)lumazine + 2 H2O + Orthophosphate (R04457, EC 2.5.1.78). Catalysed by 6,7-dimethyl-8-ribityllumazine synthase: SPAB_03166.
7. 6,7-Dimethyl-8-(D-ribityl)lumazine <=> Riboflavin. 2 6,7-Dimethyl-8-(D-ribityl)lumazine <=> Riboflavin + 5-Amino-6-(1-D-ribitylamino)uracil (R00066, EC 2.5.1.9). Catalysed by riboflavin synthase: SPAB_01898.
8. Riboflavin <=> FMN. ATP + Riboflavin <=> ADP + FMN (R00549, EC 2.7.1.26). Catalysed by riboflavin kinase / FMN adenylyltransferase: SPAB_00055.
9. FMN <=> FAD. ATP + FMN <=> Diphosphate + FAD (R00161, EC 2.7.7.2). Catalysed by riboflavin kinase / FMN adenylyltransferase: SPAB_00055.

Menaquinone biosynthesis, chorismate (+ polyprenyl-PP) => menaquinol (module M00116, complete in this genome)
1. Chorismate <=> Isochorismate (R01717, EC 5.4.4.2). Catalysed by isochorismate synthase: SPAB_02968; menaquinone-specific isochorismate synthase: SPAB_00671.
2. Isochorismate <=> 2-Succinyl-5-enolpyruvyl-6-hydroxy-3-cyclohexene-1-carboxylate. Isochorismate + 2-Oxoglutarate <=> 2-Succinyl-5-enolpyruvyl-6-hydroxy-3-cyclohexene-1-carboxylate + CO2 (R08165, EC 2.2.1.9). Catalysed by 2-succinyl-5-enolpyruvyl-6-hydroxy-3-cyclohexene-1-carboxylate synthase: SPAB_00672.
3. 2-Succinyl-5-enolpyruvyl-6-hydroxy-3-cyclohexene-1-carboxylate <=> (1R,6R)-6-Hydroxy-2-succinylcyclohexa-2,4-diene-1-carboxylate. 2-Succinyl-5-enolpyruvyl-6-hydroxy-3-cyclohexene-1-carboxylate <=> (1R,6R)-6-Hydroxy-2-succinylcyclohexa-2,4-diene-1-carboxylate + Pyruvate (R08166, EC 4.2.99.20). Catalysed by 2-succinyl-6-hydroxy-2,4-cyclohexadiene-1-carboxylate synthase: SPAB_00673.
4. (1R,6R)-6-Hydroxy-2-succinylcyclohexa-2,4-diene-1-carboxylate <=> 2-Succinylbenzoate. 2-Succinylbenzoate + H2O <=> (1R,6R)-6-Hydroxy-2-succinylcyclohexa-2,4-diene-1-carboxylate (R04031, EC 4.2.1.113). Catalysed by o-succinylbenzoate synthase: SPAB_00675.
5. 2-Succinylbenzoate <=> 2-Succinylbenzoyl-CoA. ATP + 2-Succinylbenzoate + CoA <=> AMP + Diphosphate + 2-Succinylbenzoyl-CoA (R04030, EC 6.2.1.26). Catalysed by o-succinylbenzoate---CoA ligase: SPAB_00676.
6. 2-Succinylbenzoyl-CoA <=> 1,4-Dihydroxy-2-naphthoyl-CoA. 2-Succinylbenzoyl-CoA <=> 1,4-Dihydroxy-2-naphthoyl-CoA + H2O (R07263, EC 4.1.3.36). Catalysed by naphthoate synthase: SPAB_00674.
7. 1,4-Dihydroxy-2-naphthoyl-CoA <=> 1,4-Dihydroxy-2-naphthoate. 1,4-Dihydroxy-2-naphthoyl-CoA + H2O <=> 1,4-Dihydroxy-2-naphthoate + CoA (R07262, EC 3.1.2.28). Catalysed by 1,4-dihydroxy-2-naphthoyl-CoA hydrolase: SPAB_01964.
8. 1,4-Dihydroxy-2-naphthoate + all-trans-Polyprenyl diphosphate <=> Demethylmenaquinol. all-trans-Polyprenyl diphosphate + 1,4-Dihydroxy-2-naphthoate <=> Demethylmenaquinol + Diphosphate + CO2 (R10757, EC 2.5.1.74). Catalysed by 1,4-dihydroxy-2-naphthoate polyprenyltransferase: SPAB_05067.
9. Demethylmenaquinol <=> Menaquinol. Demethylmenaquinol + S-Adenosyl-L-methionine <=> Menaquinol + S-Adenosyl-L-homocysteine (R09736, EC 2.1.1.163). Catalysed by demethylmenaquinone methyltransferase / 2-methoxy-6-polyprenyl-1,4-benzoquinol methylase: SPAB_04926.

Ubiquinone biosynthesis, prokaryotes, chorismate (+ polyprenyl-PP) => ubiquinol (module M00117, complete in this genome)
1. Chorismate <=> 4-Hydroxybenzoate. 4-Hydroxybenzoate + Pyruvate <=> Chorismate (R01302, EC 4.1.3.40). Catalysed by chorismate lyase: SPAB_05216.
2. 4-Hydroxybenzoate + all-trans-Polyprenyl diphosphate <=> 4-Hydroxy-3-polyprenylbenzoate. all-trans-Polyprenyl diphosphate + 4-Hydroxybenzoate <=> 4-Hydroxy-3-polyprenylbenzoate + Diphosphate (R05000, EC 2.5.1.39). Catalysed by 4-hydroxybenzoate polyprenyltransferase: SPAB_05217.
3. 4-Hydroxy-3-polyprenylbenzoate <=> 2-Polyprenylphenol. 2-Polyprenylphenol + CO2 <=> 4-Hydroxy-3-polyprenylbenzoate (R04985, EC 4.1.1.98). Catalysed by 4-hydroxy-3-polyprenylbenzoate decarboxylase: SPAB_04935; flavin prenyltransferase: SPAB_00615, SPAB_03633.
4. 2-Polyprenylphenol <=> 2-Polyprenyl-6-hydroxyphenol. 2-Polyprenylphenol + NADPH + H+ + Oxygen <=> 2-Polyprenyl-6-hydroxyphenol + NADP+ + H2O (R08768, EC 1.14.13.240). Catalysed by 2-polyprenylphenol 6-hydroxylase: SPAB_03809.
5. 2-Polyprenyl-6-hydroxyphenol <=> 2-Polyprenyl-6-methoxyphenol. 2-Polyprenyl-6-hydroxyphenol + S-Adenosyl-L-methionine <=> 2-Polyprenyl-6-methoxyphenol + S-Adenosyl-L-homocysteine (R08769, EC 2.1.1.222). Catalysed by 2-polyprenyl-6-hydroxyphenyl methylase / 3-demethylubiquinone-9 3-methyltransferase: SPAB_00710.
6. 2-Polyprenyl-6-methoxyphenol <=> 2-Methoxy-6-all-trans-polyprenyl-1,4-benzoquinol. 2-Polyprenyl-6-methoxyphenol + Oxygen <=> 2-Methoxy-6-all-trans-polyprenyl-1,4-benzoquinol + H2O (R12658, EC 1.14.13.-). Catalysed by 2-octaprenyl-6-methoxyphenol hydroxylase: SPAB_03810.
7. 2-Methoxy-6-all-trans-polyprenyl-1,4-benzoquinol <=> 5-Methoxy-2-methyl-3-(all-trans-polyprenyl)benzene-1,4-diol. S-Adenosyl-L-methionine + 2-Methoxy-6-all-trans-polyprenyl-1,4-benzoquinol <=> S-Adenosyl-L-homocysteine + 5-Methoxy-2-methyl-3-(all-trans-polyprenyl)benzene-1,4-diol (R09737, EC 2.1.1.201). Catalysed by demethylmenaquinone methyltransferase / 2-methoxy-6-polyprenyl-1,4-benzoquinol methylase: SPAB_04926.
8. 5-Methoxy-2-methyl-3-(all-trans-polyprenyl)benzene-1,4-diol <=> 3-Demethylubiquinol. 5-Methoxy-2-methyl-3-(all-trans-polyprenyl)benzene-1,4-diol + Reduced acceptor + Oxygen <=> 3-Demethylubiquinol + Acceptor + H2O (R12067, EC 1.14.99.60). Catalysed by 3-demethoxyubiquinol 3-hydroxylase: SPAB_02875.
9. 3-Demethylubiquinol <=> Ubiquinol. S-Adenosyl-L-methionine + 3-Demethylubiquinol <=> S-Adenosyl-L-homocysteine + Ubiquinol (R12657, EC 2.1.1.64). Catalysed by 2-polyprenyl-6-hydroxyphenyl methylase / 3-demethylubiquinone-9 3-methyltransferase: SPAB_00710.

C5 isoprenoid biosynthesis, non-mevalonate pathway (module M00096, complete in this genome)
1. D-Glyceraldehyde 3-phosphate + Pyruvate <=> 1-Deoxy-D-xylulose 5-phosphate. Pyruvate + D-Glyceraldehyde 3-phosphate <=> 1-Deoxy-D-xylulose 5-phosphate + CO2 (R05636, EC 2.2.1.7). Catalysed by 1-deoxy-D-xylulose-5-phosphate synthase: SPAB_03161.
2. 1-Deoxy-D-xylulose 5-phosphate <=> 2-C-Methyl-D-erythritol 4-phosphate. 2-C-Methyl-D-erythritol 4-phosphate + NADP+ <=> 1-Deoxy-D-xylulose 5-phosphate + NADPH + H+ (R05688, EC 1.1.1.267). Catalysed by 1-deoxy-D-xylulose-5-phosphate reductoisomerase: SPAB_00282.
3. 2-C-Methyl-D-erythritol 4-phosphate <=> 4-(Cytidine 5'-diphospho)-2-C-methyl-D-erythritol. 2-C-Methyl-D-erythritol 4-phosphate + CTP <=> 4-(Cytidine 5'-diphospho)-2-C-methyl-D-erythritol + Diphosphate (R05633, EC 2.7.7.60). Catalysed by 2-C-methyl-D-erythritol 4-phosphate cytidylyltransferase: SPAB_03644.
4. 4-(Cytidine 5'-diphospho)-2-C-methyl-D-erythritol <=> 2-Phospho-4-(cytidine 5'-diphospho)-2-C-methyl-D-erythritol. 4-(Cytidine 5'-diphospho)-2-C-methyl-D-erythritol + ATP <=> 2-Phospho-4-(cytidine 5'-diphospho)-2-C-methyl-D-erythritol + ADP (R05634, EC 2.7.1.148). Catalysed by 4-diphosphocytidyl-2-C-methyl-D-erythritol kinase: SPAB_01449.
5. 2-Phospho-4-(cytidine 5'-diphospho)-2-C-methyl-D-erythritol <=> 2-C-Methyl-D-erythritol 2,4-cyclodiphosphate. 2-Phospho-4-(cytidine 5'-diphospho)-2-C-methyl-D-erythritol <=> 2-C-Methyl-D-erythritol 2,4-cyclodiphosphate + CMP (R05637, EC 4.6.1.12). Catalysed by 2-C-methyl-D-erythritol 2,4-cyclodiphosphate synthase: SPAB_03643.
6. 2-C-Methyl-D-erythritol 2,4-cyclodiphosphate <=> 1-Hydroxy-2-methyl-2-butenyl 4-diphosphate. 2-C-Methyl-D-erythritol 2,4-cyclodiphosphate + 2 Reduced ferredoxin <=> 1-Hydroxy-2-methyl-2-butenyl 4-diphosphate + H2O + 2 Oxidized ferredoxin (R08689, EC 1.17.7.1). Catalysed by (E)-4-hydroxy-3-methylbut-2-enyl-diphosphate synthase: SPAB_00417. Alternatively: 1-Hydroxy-2-methyl-2-butenyl 4-diphosphate + H2O + Oxidized flavodoxin <=> 2-C-Methyl-D-erythritol 2,4-cyclodiphosphate + Reduced flavodoxin (R10859, EC 1.17.7.3). Catalysed by (E)-4-hydroxy-3-methylbut-2-enyl-diphosphate synthase: SPAB_00417.
7. 1-Hydroxy-2-methyl-2-butenyl 4-diphosphate <=> Isopentenyl diphosphate. 1-Hydroxy-2-methyl-2-butenyl 4-diphosphate + 2 Reduced ferredoxin + 2 H+ <=> Isopentenyl diphosphate + 2 Oxidized ferredoxin + H2O (R05884, EC 1.17.7.4). Catalysed by 4-hydroxy-3-methylbut-2-en-1-yl diphosphate reductase: SPAB_00059.
8. Isopentenyl diphosphate <=> Dimethylallyl diphosphate (R01123, EC 5.3.3.2). Catalysed by isopentenyl-diphosphate Delta-isomerase: SPAB_03786.

Siroheme biosynthesis, glutamyl-tRNA => siroheme (module M00846, complete in this genome)
1. L-Glutamyl-tRNA(Glu) <=> (S)-4-Amino-5-oxopentanoate. Reaction R04109 (SPAB_01452), as in step 2 of module M00121.
2. (S)-4-Amino-5-oxopentanoate <=> 5-Aminolevulinate. Reaction R02272 (SPAB_00259), as in step 3 of module M00121.
3. 5-Aminolevulinate <=> Porphobilinogen. Reaction R00036 (SPAB_03224), as in step 4 of module M00121.
4. Porphobilinogen <=> Hydroxymethylbilane. Reaction R00084 (SPAB_04886), as in step 5 of module M00121.
5. Hydroxymethylbilane <=> Uroporphyrinogen III. Reaction R03165 (SPAB_04885), as in step 6 of module M00121.
6. Uroporphyrinogen III <=> Precorrin 2. 2 S-Adenosyl-L-methionine + Uroporphyrinogen III <=> 2 S-Adenosyl-L-homocysteine + Precorrin 2 (R03194, EC 2.1.1.107). Catalysed by uroporphyrin-III C-methyltransferase / precorrin-2 dehydrogenase / sirohydrochlorin ferrochelatase: SPAB_04328; uroporphyrin-III C-methyltransferase: SPAB_04884.
7. Precorrin 2 <=> Sirohydrochlorin. Precorrin 2 + NAD+ <=> Sirohydrochlorin + NADH + H+ (R03947, EC 1.3.1.76). Catalysed by uroporphyrin-III C-methyltransferase / precorrin-2 dehydrogenase / sirohydrochlorin ferrochelatase: SPAB_04328.
8. Sirohydrochlorin <=> Siroheme. Siroheme + 2 H+ <=> Fe2+ + Sirohydrochlorin (R02864, EC 4.99.1.4). Catalysed by uroporphyrin-III C-methyltransferase / precorrin-2 dehydrogenase / sirohydrochlorin ferrochelatase: SPAB_04328.

Ubiquinone biosynthesis, O2-independent, prokaryotes, chorismate (+ polyprenyl-PP) => ubiquinol (module M00989, complete in this genome)
1. Chorismate <=> 4-Hydroxybenzoate. Reaction R01302 (SPAB_05216), as in step 1 of module M00117.
2. 4-Hydroxybenzoate + all-trans-Polyprenyl diphosphate <=> 4-Hydroxy-3-polyprenylbenzoate. Reaction R05000 (SPAB_05217), as in step 2 of module M00117.
3. 4-Hydroxy-3-polyprenylbenzoate <=> 2-Polyprenylphenol. Reaction R04985 (SPAB_04935, SPAB_00615, SPAB_03633), as in step 3 of module M00117.
4. 2-Polyprenylphenol <=> 2-Polyprenyl-6-hydroxyphenol. 2-Polyprenylphenol + Prephenate + Acceptor <=> 2-Polyprenyl-6-hydroxyphenol + Phenylpyruvate + CO2 + Reduced acceptor (R13439, EC 1.97.1.15). Catalysed by 2-(all-trans-polyprenyl)phenol 6-hydroxylase (prephenate) UbiU: SPAB_04085; 2-(all-trans-polyprenyl)phenol 6-hydroxylase (prephenate) UbiV: SPAB_04086.
5. 2-Polyprenyl-6-hydroxyphenol <=> 2-Polyprenyl-6-methoxyphenol. Reaction R08769 (SPAB_00710), as in step 5 of module M00117.
6. 2-Polyprenyl-6-methoxyphenol <=> 2-Methoxy-6-all-trans-polyprenyl-1,4-benzoquinol. 2-Polyprenyl-6-methoxyphenol + Prephenate + Acceptor <=> 2-Methoxy-6-all-trans-polyprenyl-1,4-benzoquinol + Phenylpyruvate + CO2 + Reduced acceptor (R13440, EC 1.97.1.15). Catalysed by 2-(all-trans-polyprenyl)phenol 6-hydroxylase (prephenate) UbiU: SPAB_04085; 2-(all-trans-polyprenyl)phenol 6-hydroxylase (prephenate) UbiV: SPAB_04086.
7. 2-Methoxy-6-all-trans-polyprenyl-1,4-benzoquinol <=> 5-Methoxy-2-methyl-3-(all-trans-polyprenyl)benzene-1,4-diol. Reaction R09737 (SPAB_04926), as in step 7 of module M00117.
8. 5-Methoxy-2-methyl-3-(all-trans-polyprenyl)benzene-1,4-diol <=> 3-Demethylubiquinol. 5-Methoxy-2-methyl-3-(all-trans-polyprenyl)benzene-1,4-diol + Prephenate + Acceptor <=> 3-Demethylubiquinol + Phenylpyruvate + CO2 + Reduced acceptor (R13441, EC 1.97.1.15). Catalysed by 2-(all-trans-polyprenyl)phenol 6-hydroxylase (prephenate) UbiU: SPAB_04085; 2-(all-trans-polyprenyl)phenol 6-hydroxylase (prephenate) UbiV: SPAB_04086.
9. 3-Demethylubiquinol <=> Ubiquinol. Reaction R12657 (SPAB_00710), as in step 9 of module M00117.

Shikimate pathway, phosphoenolpyruvate + erythrose-4P => chorismate (module M00022, complete in this genome)
1. Phosphoenolpyruvate + D-Erythrose 4-phosphate <=> 2-Dehydro-3-deoxy-D-arabino-heptonate 7-phosphate. Phosphoenolpyruvate + D-Erythrose 4-phosphate + H2O <=> 2-Dehydro-3-deoxy-D-arabino-heptonate 7-phosphate + Orthophosphate (R01826, EC 2.5.1.54). Catalysed by 3-deoxy-7-phosphoheptulonate synthase: SPAB_01989, SPAB_02763, SPAB_03381.
2. 2-Dehydro-3-deoxy-D-arabino-heptonate 7-phosphate <=> 3-Dehydroquinate. 2-Dehydro-3-deoxy-D-arabino-heptonate 7-phosphate <=> 3-Dehydroquinate + Orthophosphate (R03083, EC 4.2.3.4). Catalysed by 3-dehydroquinate synthase: SPAB_04338.
3. 3-Dehydroquinate <=> 3-Dehydroshikimate. 3-Dehydroquinate <=> 3-Dehydroshikimate + H2O (R03084, EC 4.2.1.10). Catalysed by 3-dehydroquinate dehydratase I: SPAB_01975.
4. 3-Dehydroshikimate <=> Shikimate. Shikimate + NADP+ <=> 3-Dehydroshikimate + NADPH + H+ (R02413, EC 1.1.1.25, 1.1.1.282). Catalysed by shikimate dehydrogenase: SPAB_04242, SPAB_04800; quinate/shikimate dehydrogenase: SPAB_01974.
5. Shikimate <=> Shikimate 3-phosphate. ATP + Shikimate <=> ADP + Shikimate 3-phosphate (R02412, EC 2.7.1.71). Catalysed by shikimate kinase: SPAB_03202.
6. Shikimate 3-phosphate <=> 5-O-(1-Carboxyvinyl)-3-phosphoshikimate. Phosphoenolpyruvate + Shikimate 3-phosphate <=> Orthophosphate + 5-O-(1-Carboxyvinyl)-3-phosphoshikimate (R03460, EC 2.5.1.19). Catalysed by 3-phosphoshikimate 1-carboxyvinyltransferase: SPAB_02538.
7. 5-O-(1-Carboxyvinyl)-3-phosphoshikimate <=> Chorismate. 5-O-(1-Carboxyvinyl)-3-phosphoshikimate <=> Chorismate + Orthophosphate (R01714, EC 4.2.3.5). Catalysed by chorismate synthase: SPAB_00586.

Tryptophan biosynthesis, chorismate => tryptophan (module M00023, complete in this genome)
1. Chorismate <=> Anthranilate. Chorismate + Ammonia <=> Anthranilate + Pyruvate + H2O (R00985, EC 4.1.3.27). Catalysed by anthranilate synthase component I: SPAB_01522; anthranilate synthase/phosphoribosyltransferase: SPAB_01521. Alternatively: Chorismate + L-Glutamine <=> Anthranilate + Pyruvate + L-Glutamate (R00986, EC 4.1.3.27). Catalysed by anthranilate synthase component I: SPAB_01522; anthranilate synthase/phosphoribosyltransferase: SPAB_01521.
2. Anthranilate <=> N-(5-Phospho-D-ribosyl)anthranilate. N-(5-Phospho-D-ribosyl)anthranilate + Diphosphate <=> Anthranilate + 5-Phospho-alpha-D-ribose 1-diphosphate (R01073, EC 2.4.2.18). Catalysed by anthranilate synthase/phosphoribosyltransferase: SPAB_01521.
3. N-(5-Phospho-D-ribosyl)anthranilate <=> 1-(2-Carboxyphenylamino)-1-deoxy-D-ribulose 5-phosphate (R03509, EC 5.3.1.24). Catalysed by indole-3-glycerol phosphate synthase / phosphoribosylanthranilate isomerase: SPAB_01520.
4. 1-(2-Carboxyphenylamino)-1-deoxy-D-ribulose 5-phosphate <=> Indoleglycerol phosphate. 1-(2-Carboxyphenylamino)-1-deoxy-D-ribulose 5-phosphate <=> Indoleglycerol phosphate + CO2 + H2O (R03508, EC 4.1.1.48). Catalysed by indole-3-glycerol phosphate synthase / phosphoribosylanthranilate isomerase: SPAB_01520.
5. Indoleglycerol phosphate <=> L-Tryptophan. L-Serine + Indoleglycerol phosphate <=> L-Tryptophan + D-Glyceraldehyde 3-phosphate + H2O (R02722, EC 4.2.1.20). Catalysed by tryptophan synthase alpha chain: SPAB_01518; tryptophan synthase beta chain: SPAB_01519.

Glyoxylate cycle (module M00012, complete in this genome)
1. Acetyl-CoA + Oxaloacetate <=> Citrate. Citrate + CoA <=> Acetyl-CoA + H2O + Oxaloacetate (R00351, EC 2.3.3.1, 2.3.3.5). Catalysed by citrate synthase: SPAB_02803; 2-methylcitrate synthase: SPAB_03228.
2. Citrate <=> cis-Aconitate. Citrate <=> cis-Aconitate + H2O (R01325, EC 4.2.1.3). Catalysed by aconitate hydratase: SPAB_01539; aconitate hydratase 2 / 2-methylisocitrate dehydratase: SPAB_00197.
3. cis-Aconitate <=> Isocitrate. Isocitrate <=> cis-Aconitate + H2O (R01900, EC 4.2.1.3). Catalysed by aconitate hydratase: SPAB_01539; aconitate hydratase 2 / 2-methylisocitrate dehydratase: SPAB_00197.
4. Isocitrate <=> Glyoxylate. Isocitrate <=> Succinate + Glyoxylate (R00479, EC 4.1.3.1). Catalysed by isocitrate/methylisocitrate lyase: SPAB_05177.
5. Acetyl-CoA + Glyoxylate <=> (S)-Malate. (S)-Malate + CoA <=> Acetyl-CoA + H2O + Glyoxylate (R00472, EC 2.3.3.9). Catalysed by malate synthase: SPAB_05176.
6. (S)-Malate <=> Oxaloacetate. (S)-Malate + NAD+ <=> Oxaloacetate + NADH + H+ (R00342, EC 1.1.1.37). Catalysed by malate dehydrogenase: SPAB_04185.

Threonine biosynthesis, aspartate => homoserine => threonine (module M00018, complete in this genome)
1. L-Aspartate <=> 4-Phospho-L-aspartate. ATP + L-Aspartate <=> ADP + 4-Phospho-L-aspartate (R00480, EC 2.7.2.4). Catalysed by aspartate kinase: SPAB_05199; bifunctional aspartokinase / homoserine dehydrogenase 1: SPAB_00002; bifunctional aspartokinase / homoserine dehydrogenase 2: SPAB_05082.
2. 4-Phospho-L-aspartate <=> L-Aspartate 4-semialdehyde. L-Aspartate 4-semialdehyde + Orthophosphate + NADP+ <=> 4-Phospho-L-aspartate + NADPH + H+ (R02291, EC 1.2.1.11). Catalysed by aspartate-semialdehyde dehydrogenase: SPAB_04395.
3. L-Aspartate 4-semialdehyde <=> L-Homoserine. L-Homoserine + NAD+ <=> L-Aspartate 4-semialdehyde + NADH + H+ (R01773, EC 1.1.1.3). Catalysed by bifunctional aspartokinase / homoserine dehydrogenase 1: SPAB_00002; bifunctional aspartokinase / homoserine dehydrogenase 2: SPAB_05082. Alternatively: L-Homoserine + NADP+ <=> L-Aspartate 4-semialdehyde + NADPH + H+ (R01775, EC 1.1.1.3). Catalysed by bifunctional aspartokinase / homoserine dehydrogenase 1: SPAB_00002; bifunctional aspartokinase / homoserine dehydrogenase 2: SPAB_05082.
4. L-Homoserine <=> O-Phospho-L-homoserine. ATP + L-Homoserine <=> ADP + O-Phospho-L-homoserine (R01771, EC 2.7.1.39). Catalysed by homoserine kinase: SPAB_00003.
5. O-Phospho-L-homoserine <=> L-Threonine. O-Phospho-L-homoserine + H2O <=> L-Threonine + Orthophosphate (R01466, EC 4.2.3.1). Catalysed by threonine synthase: SPAB_00004.
